3-chlorocatechol degradation I (ortho) in an organism or community that the file does not name
Subsystem of Mada85 (Talon-Jost/SynCom), a genome-scale metabolic model of an organism or community that the file does not name. It holds 3 reactions and 6 genes.

1. 3-oxoadipate:NAD+ oxidoreductase, EC 1.3.1.32
   H+ + NADH + Maleylacetate → NAD + 3-Oxoadipate  (cytosol)
   Genes: gnl_DSMZ_unitig_0_quiver_consensus_1029175_1030635 or gnl_DSMZ_unitig_0_quiver_consensus_1041506_1042924 or gnl_DSMZ_unitig_0_quiver_consensus_1611197_1609722 or gnl_DSMZ_unitig_0_quiver_consensus_2522823_2521333 or gnl_DSMZ_unitig_0_quiver_consensus_2972428_2973930 or gnl_DSMZ_unitig_0_quiver_consensus_3159363_3157924

2. 3-oxoadipate:NADP+ oxidoreductase, EC 1.3.1.32
   H+ + NADPH + Maleylacetate → NADP + 3-Oxoadipate  (cytosol)
   Genes: gnl_DSMZ_unitig_0_quiver_consensus_1029175_1030635 or gnl_DSMZ_unitig_0_quiver_consensus_1041506_1042924 or gnl_DSMZ_unitig_0_quiver_consensus_1611197_1609722 or gnl_DSMZ_unitig_0_quiver_consensus_2522823_2521333 or gnl_DSMZ_unitig_0_quiver_consensus_2972428_2973930 or gnl_DSMZ_unitig_0_quiver_consensus_3159363_3157924

3. maleylacetate reductase, EC 1.3.1.32
   H+ + NADH + 5-Methylmaleylacetate → NAD + 2-Methyl-3-oxoadipate  (cytosol)
   Genes: gnl_DSMZ_unitig_0_quiver_consensus_1029175_1030635 or gnl_DSMZ_unitig_0_quiver_consensus_1041506_1042924 or gnl_DSMZ_unitig_0_quiver_consensus_1611197_1609722 or gnl_DSMZ_unitig_0_quiver_consensus_2522823_2521333 or gnl_DSMZ_unitig_0_quiver_consensus_2972428_2973930 or gnl_DSMZ_unitig_0_quiver_consensus_3159363_3157924

Genes: gnl_DSMZ_unitig_0_quiver_consensus_1029175_1030635, gnl_DSMZ_unitig_0_quiver_consensus_1041506_1042924, gnl_DSMZ_unitig_0_quiver_consensus_1611197_1609722, gnl_DSMZ_unitig_0_quiver_consensus_2522823_2521333, gnl_DSMZ_unitig_0_quiver_consensus_2972428_2973930, gnl_DSMZ_unitig_0_quiver_consensus_3159363_3157924